GCF_001422865 (apachecolab/GEM-Generation-Pipeline): Mannan Metabolism
Organism: an organism or community that the file does not name
4 reactions and 1 gene.
The model file names no subsystems; reactions are grouped by the subsystem or pathway that their identifiers have in BiGG, VMH, KEGG or MetaCyc, so a group may be only a fragment of its pathway.

1. Hydrolysis of galactomannan (GALMAN4)
   Galactomannan(n=4 repeat units mannose, alpha-1,4 man) + 3 H2O => D-Galactose + 3 D-Mannose  (cytosol)
   Genes: WP_156366826.1
   MetaNetX MNXR99988

2. Hydrolysis of galactomannan (GALMAN6)
   Galactomannan(n=6 repeat units mannose, alpha-1,4 man) + 5 H2O => 2 D-Galactose + 4 D-Mannose  (cytosol)
   Genes: WP_156366826.1
   MetaNetX MNXR99990

3. Hydrolysis of glucomannan (GLCMAN4)
   Glucomannan (n=4 repeat units, glc beta-1,4 man) + 3 H2O => D-Glucose + 3 D-Mannose  (cytosol)
   Genes: WP_156366826.1
   MetaNetX MNXR100181

4. Hydrolysis of glucomannan (GLCMAN6)
   Glucomannan (n=6 repeat units, glc beta-1,4 man) + 5 H2O => 2 D-Glucose + 4 D-Mannose  (cytosol)
   Genes: WP_156366826.1
   MetaNetX MNXR100183